Propanoate metabolism in an organism or community that the file does not name
Subsystem of CoolingWater_MM_SEED_model (rprops/Ramlibacter--CW), a genome-scale metabolic model of an organism or community that the file does not name. It holds 14 reactions and 9 genes.
The model file names no subsystems; reactions are grouped by the subsystem or pathway that their identifiers have in BiGG, VMH, KEGG or MetaCyc, so a group may be only a fragment of its pathway.

reaction | equation | compartment | EC | gene rule | PMID
3 oxopropanoate NADP plus oxidoreductase CoA malonylating c1 | NADP + CoA + 3-Oxopropanoate <=> NADPH + H+ + Malonyl-CoA | cytosol_1 | 1.2.1.-, 1.2.1.18, 1.2.1.75 | Ga0182881_1107106 | -
glycerone phosphate phosphate lyase methylglyoxal forming c1 | Glycerone-phosphate => Phosphate + 2-Oxopropanal | cytosol_1 | 4.2.3.3 | Ga0182881_101024 | -
Malonyl CoA pyruvate carboxytransferase c2 | Pyruvate + Malonyl-CoA <=> Acetyl-CoA + Oxaloacetate | cytosol_2 | 2.1.3.1 | Ga0182890_11840 | -
S 2 Methyl 3 oxopropanoyl CoA pyruvate carboxyltransferase c2 | Pyruvate + D-methylmalonyl-CoA <=> Oxaloacetate + Propionyl-CoA | cytosol_2 | 2.1.3.1 | Ga0182890_11840 | -
Propanoate CoA ligase ADP forming c2 | ATP + CoA + Propionate <=> ADP + Phosphate + Propionyl-CoA | cytosol_2 | 6.2.1.13 | unknown gene and Ga0182890_12254 | -
glycerone phosphate phosphate lyase methylglyoxal forming c2 | Glycerone-phosphate => Phosphate + 2-Oxopropanal | cytosol_2 | 4.2.3.3 | Ga0182890_11758 | -
ATP propanoate adenylyltransferase c2 | PPi + Propionyladenylate => ATP + Propionate | cytosol_2 | 6.2.1.1, 6.2.1.17 | Ga0182890_12254 | -
Propionyladenylate CoA propionyltransferase c2 | CoA + Propionyladenylate => AMP + H+ + Propionyl-CoA | cytosol_2 | 6.2.1.1, 6.2.1.17 | Ga0182890_12254 | -
2 Hydroxybutyrate NAD plus oxidoreductase c2 | NAD + 2-Hydroxybutyrate <=> NADH + H+ + 2-Oxobutyrate | cytosol_2 | 1.1.1.27 | Ga0182890_11548 | -
3 oxopropanoate NADP plus oxidoreductase CoA malonylating c3 | NADP + CoA + 3-Oxopropanoate <=> NADPH + H+ + Malonyl-CoA | cytosol_3 | 1.2.1.-, 1.2.1.18, 1.2.1.75 | Ga0182879_1051117 | -
ATP propanoate adenylyltransferase c3 | PPi + Propionyladenylate => ATP + Propionate | cytosol_3 | 6.2.1.1, 6.2.1.17 | Ga0182879_105879 or Ga0182879_104920 | -
Propanoate CoA ligase ADP forming c3 | ATP + CoA + Propionate <=> ADP + Phosphate + Propionyl-CoA | cytosol_3 | 6.2.1.13 | unknown gene and (Ga0182879_104920 or Ga0182879_105879) | -
Propionyladenylate CoA propionyltransferase c3 | CoA + Propionyladenylate => AMP + H+ + Propionyl-CoA | cytosol_3 | 6.2.1.1, 6.2.1.17 | Ga0182879_105879 or Ga0182879_104920 | -
propanoyl CoA formate C propanoyltransferase c3 | 2-Oxobutyrate + CoA => Formate + Propionyl-CoA | cytosol_3 | 2.3.1.-, 2.3.1.54 | unknown gene | -